Transport, extracellular in Bilophila wadsworthia ATCC 49260
Subsystem of EMBL GEMs Bilophila wadsworthia ATCC 49260, a genome-scale metabolic model of Bilophila wadsworthia ATCC 49260. It holds 35 reactions and 25 genes.
The model file names no subsystems; reactions are grouped by the subsystem or pathway that their identifiers have in BiGG, VMH, KEGG or MetaCyc, so a group may be only a fragment of its pathway.

1. Acetaldehyde reversible transport (ACALDt)
   Acetaldehyde [extracellular space] <=> Acetaldehyde [cytosol]
   Genes: none (spontaneous)

2. L alanine reversible transport via proton symport (ALAt2r)
   L-Alanine [extracellular space] + H+ [extracellular space] <=> L-Alanine [cytosol] + H+ [cytosol]
   Genes: WP_005028492.1 or WP_029436101.1

3. Alanine-Sodium symporter (ALAt4)
   L-Alanine [extracellular space] + Sodium [extracellular space] => L-Alanine [cytosol] + Sodium [cytosol]
   Genes: WP_005025921.1 or WP_029436101.1

4. ARGtiDF (ARGt5r)
   L-Arginine [extracellular space] <=> L-Arginine [cytosol]
   Genes: WP_005025738.1

5. Aspartate transport via proton symport (2 H) (ASPt2_2)
   L-Aspartate [extracellular space] + 2 H+ [extracellular space] => L-Aspartate [cytosol] + 2 H+ [cytosol]
   Genes: WP_029436979.1

6. Benzoate transport (diffusion) (BZt)
   Benzoate [extracellular space] <=> Benzoate [cytosol]
   Genes: none (spontaneous)

7. Choline transport via proton symport (CHLt2)
   Choline [extracellular space] + H+ [extracellular space] <=> Choline [cytosol] + H+ [cytosol]
   Genes: WP_005030022.1

8. CO2 transporter via diffusion (CO2t)
   CO2 [extracellular space] <=> CO2 [cytosol]
   Genes: none (spontaneous)

9. D lactate transport via proton symport (D_LACt2)
   H+ [extracellular space] + D-Lactate [extracellular space] <=> H+ [cytosol] + D-Lactate [cytosol]
   Genes: WP_009368506.1 or WP_029436212.1

10. L-fucose transport via proton symport (FUCt)
   L-Fucose [extracellular space] + H+ [extracellular space] <=> L-Fucose [cytosol] + H+ [cytosol]
   Genes: WP_029434605.1

11. Fumarate transport via proton symport (2 H) (FUMt2_2)
   Fumarate [extracellular space] + 2 H+ [extracellular space] => Fumarate [cytosol] + 2 H+ [cytosol]
   Genes: WP_029436979.1

12. Glycolate transport via proton symport, reversible (GLYCLTt2r)
   Glycolate [extracellular space] + H+ [extracellular space] <=> Glycolate [cytosol] + H+ [cytosol]
   Genes: WP_009368506.1

13. Glycine reversible transport via proton symport (GLYt2r)
   Glycine [extracellular space] + H+ [extracellular space] <=> Glycine [cytosol] + H+ [cytosol]
   Genes: WP_029436101.1

14. Guanine reversible transport via proton symport (GUAt2r)
   Guanine [extracellular space] + H+ [extracellular space] => Guanine [cytosol] + H+ [cytosol]
   Genes: WP_005028773.1

15. H2O transport via diffusion (H2Ot)
   H2O [extracellular space] <=> H2O [cytosol]
   Genes: none (spontaneous)

16. H2St
   Hydrogen sulfide [extracellular space] <=> Hydrogen sulfide [cytosol]
   Genes: none (spontaneous)

17. Hypoxanthine reversible transport via proton symport (HXANt2r)
   H+ [extracellular space] + Hypoxanthine [extracellular space] => H+ [cytosol] + Hypoxanthine [cytosol]
   Genes: WP_005028773.1

18. Potassium reversible transport  via proton symport (Kt2r)
   H+ [extracellular space] + Potassium [extracellular space] => H+ [cytosol] + Potassium [cytosol]
   Genes: WP_005028039.1 or WP_029435972.1

19. L lactate reversible transport via proton symport (L_LACt2r)
   H+ [extracellular space] + L-Lactate [extracellular space] <=> H+ [cytosol] + L-Lactate [cytosol]
   Genes: WP_009368506.1

20. LYStiDF (LYSt5r)
   L-Lysine [extracellular space] <=> L-Lysine [cytosol]
   Genes: WP_005025738.1

21. Malate transport via proton symport (2 H) (MALt2_2)
   2 H+ [extracellular space] + L-Malate [extracellular space] => 2 H+ [cytosol] + L-Malate [cytosol]
   Genes: WP_029436979.1

22. Sodium proton antiporter  HNA is 11 (NAt3_1)
   Sodium [cytosol] + H+ [extracellular space] => H+ [cytosol] + Sodium [extracellular space]
   Genes: WP_005030530.1 or WP_029434953.1 or WP_029436289.1

23. Ammonia reversible transport (NH4t)
   Ammonium [extracellular space] <=> Ammonium [cytosol]
   Genes: WP_005027158.1 (can also be spontaneous)

24. NO transport (diffusion) (NOt)
   Nitric oxide [extracellular space] <=> Nitric oxide [cytosol]

25. O2 transport  diffusion (O2t)
   O2 [extracellular space] <=> O2 [cytosol]
   Genes: none (spontaneous)

26. Ornithine transport via diffusion (ORNt)
   Ornithine [extracellular space] <=> Ornithine [cytosol]
   Genes: WP_005025738.1

27. Phosphate reversible transport via symport (PIt2r)
   H+ [extracellular space] + Phosphate [extracellular space] <=> H+ [cytosol] + Phosphate [cytosol]
   Genes: WCP94_RS06670 [WP_005028154_1]

28. Pantothenate sodium symporter (PNTOt4)
   Sodium [extracellular space] + (R)-Pantothenate [extracellular space] <=> Sodium [cytosol] + (R)-Pantothenate [cytosol]
   Genes: WP_029436267.1

29. L proline reversible transport via proton symport (PROt2r)
   H+ [extracellular space] + L-Proline [extracellular space] <=> H+ [cytosol] + L-Proline [cytosol]
   Genes: WP_005030148.1 or WP_029434968.1 or WP_029435782.1 or WP_034507202.1

30. Na+/Proline-L symporter (PROt4)
   Sodium [extracellular space] + L-Proline [extracellular space] => Sodium [cytosol] + L-Proline [cytosol]
   Genes: WP_005030148.1

31. SO4t4 2 (SO4t4_2)
   2 Sodium [extracellular space] + Sulfate [extracellular space] => 2 Sodium [cytosol] + Sulfate [cytosol]
   Genes: WP_005028057.1

32. Spermidine transport out via proton antiport (SPMDt3)
   Spermidine [cytosol] + H+ [extracellular space] => H+ [cytosol] + Spermidine [extracellular space]
   Genes: WP_005025382.1

33. Succinate transport via proton symport (2 H) (SUCCt2_2)
   2 H+ [extracellular space] + Succinate [extracellular space] => 2 H+ [cytosol] + Succinate [cytosol]
   Genes: WP_029436979.1

34. Uracil transport via facilated diffusion (URAt)
   Uracil [extracellular space] <=> Uracil [cytosol]
   Genes: WP_029435474.1

35. Xanthosine transport in via proton symport (XTSNt2)
   H+ [extracellular space] + Xanthosine [extracellular space] <=> H+ [cytosol] + Xanthosine [cytosol]

Genes: WP_005028492.1, WP_029436101.1, WP_005025921.1, WP_005025738.1, WP_029436979.1, WP_005030022.1, WP_009368506.1, WP_029436212.1, WP_029434605.1, WP_005028773.1, WP_005028039.1, WP_029435972.1, WP_005030530.1, WP_029434953.1, WP_029436289.1, WP_005027158.1, WCP94_RS06670, WP_029436267.1, WP_005030148.1, WP_029434968.1, WP_029435782.1, WP_034507202.1, WP_005028057.1, WP_005025382.1, WP_029435474.1